Terpenoid backbone biosynthesis in Acinetobacter baumannii AB 908 12
Subsystem of AGORA2 Acinetobacter baumannii AB 908 12, a genome-scale metabolic model of Acinetobacter baumannii AB 908 12, version 2.01. It holds 14 reactions and 8 genes.

- Glyceraldehyde 3-phosphate + H+ + Pyruvate → CO2 + 1-deoxy-D-xylulose 5-phosphate in the cytosol. 1-deoxy-D-xylulose 5-phosphate synthase (EC 4.1.3.37), encoded by 1221266.3.3093.peg.
- 1-deoxy-D-xylulose 5-phosphate + H+ + NADPH ⇌ 2-C-methyl-D-erythritol 4-phosphate + NADP+ in the cytosol. 1-deoxy-D-xylulose reductoisomerase, reversible (EC 1.1.1.267), encoded by B762_RS0101965.
- 2-C-methyl-D-erythritol 4-phosphate + CTP + H+ → 4-(cytidine 5-diphospho)-2-C-methyl-D-erythritol + Diphosphate in the cytosol. 2-C-methyl-D-erythritol 4-phosphate cytidylyltransferase (EC 2.7.7.60), encoded by B762_RS0107660.
- 4-(cytidine 5-diphospho)-2-C-methyl-D-erythritol + ATP → 2-phospho-4-(cytidine 5-diphospho)-2-C-methyl-D-erythritol + ADP + H+ in the cytosol. 4-(cytidine 5-diphospho)-2-C-methyl-D-erythritol kinase (EC 2.7.1.148), encoded by B762_RS0117415.
- 2-phospho-4-(cytidine 5-diphospho)-2-C-methyl-D-erythritol → 2-C-methyl-D-erythritol 2,4-cyclodiphosphate + CMP in the cytosol. 2-C-methyl-D-erythritol 2,4-cyclodiphosphate synthase (EC 4.6.1.12), encoded by B762_RS0101910.
- 2-C-methyl-D-erythritol 2,4-cyclodiphosphate + NADH → 1-hydroxy-2-methyl-2-(E)-butenyl 4-diphosphate + H2O + NAD+ in the cytosol. 2C-methyl-D-erythritol 2,4 cyclodiphosphate dehydratase (EC 1.17.7.1), encoded by B762_RS0105805.
- 1-hydroxy-2-methyl-2-(E)-butenyl 4-diphosphate + H+ + NADH → Dimethylallyl diphosphate + H2O + NAD+ in the cytosol. 1-hydroxy-2-methyl-2-(E)-butenyl 4-diphosphate reductase (dmpp) (EC 1.17.1.2), encoded by B762_RS0106540.
- 1-hydroxy-2-methyl-2-(E)-butenyl 4-diphosphate + H+ + NADPH ⇌ Dimethylallyl diphosphate + H2O + NADP+ in the cytosol. 4-hydroxy-3-methylbut-2-enyl diphosphate reductase (NADP), reversible (EC 1.17.1.2), encoded by B762_RS0106540.
- 1-hydroxy-2-methyl-2-(E)-butenyl 4-diphosphate + H+ + NADH → H2O + Isopentenyl diphosphate + NAD+ in the cytosol. 1-hydroxy-2-methyl-2-(E)-butenyl 4-diphosphate reductase (ipdp) (EC 1.17.1.2), encoded by B762_RS0106540.
- all-trans-Heptaprenyl diphosphate + Isopentenyl diphosphate → all-trans-Octaprenyl diphosphate + Diphosphate in the cytosol. all-trans-Heptaprenyltransferase (EC 2.5.1.90), no gene assigned.
- all-trans-Hexaprenyl diphosphate + Isopentenyl diphosphate → all-trans-Heptaprenyl diphosphate + Diphosphate in the cytosol. trans-hexaprenyltranstransferase (EC 2.5.1.30), no gene assigned.
- Farnesyl diphosphate + 3 Isopentenyl diphosphate → all-trans-Hexaprenyl diphosphate + 3 Diphosphate in the cytosol. Hexaprenyl-pyrophosphate-synthase (EC 2.5.1.83), no gene assigned.
- 1-hydroxy-2-methyl-2-(E)-butenyl 4-diphosphate + H+ + NADPH → H2O + Isopentenyl diphosphate + NADP+ in the cytosol. isopentenyl-diphosphateNAD(P)+ oxidoreductase (EC 1.17.1.2), encoded by B762_RS0106540.
- 4-hydroxybenzoate + all-trans-Nonaprenyl diphosphate; solanesyl diphosphate ⇌ Nonaprenyl-4-hydroxybenzoate + Diphosphate in the cytosol. solanesyl-diphosphate:4-hydroxybenzoate nonaprenyltransferase, encoded by B762_RS0100740.